A KEGG organism pathway
Organism: Buchnera aphidicola (Cinara tujafilina) (Prokaryotes > Bacteria > Enterobacteria > Buchnera)
Projected from a reference pathway through KEGG orthologs, so not all of it need apply to this organism.
Only part of this genome's gene assignments is listed here.

Genes
- lig (BCTU_038): DNA ligase [K01972; EC 6.5.1.2]
- dnaE (BCTU_151): DNA polymerase III, alpha subunit [K02337; EC 2.7.7.7]
- dnaN (BCTU_003): DNA polymerase III, beta subunit [K02338; EC 2.7.7.7]
- holB (BCTU_231): DNA polymerase III, delta subunit [K02341; EC 2.7.7.7]
- dnaQ (BCTU_161): DNA polymerase III, epsilon subunit [K02342; EC 2.7.7.7]
- dnaX (BCTU_311): DNA polymerase III gamma and tau subunits [K02343; EC 2.7.7.7]
- ssb (BCTU_368): single-strand DNA-binding protein [K03111]

This pathway is Mismatch repair - Buchnera aphidicola (Cinara tujafilina).
KEGG pathway baj03430
Class: Genetic Information Processing > Replication and repair

DNA mismatch repair (MMR) is a highly conserved biological pathway that plays a key role in maintaining genomic stability. MMR corrects DNA mismatches generated during DNA replication, thereby preventing mutations from becoming permanent in dividing cells. MMR also suppresses homologous recombination and was recently shown to play a role in DNA damage signaling. Defects in MMR are associated with genome-wide instability, predisposition to certain types of cancer including HNPCC, resistance to certain chemotherapeutic agents, and abnormalities in meiosis and sterility in mammalian systems. The Escherichia coli MMR pathway has been extensively studied and is well characterized. In E. coli, the mismatch-activated MutS-MutL-ATP complex licenses MutH to incise the nearest unmethylated GATC sequence. UvrD and an exonuclease generate a gap. This gap is filled by pol III and DNA ligase. The GATC sites are then methylated by Dam. Several human MMR proteins have been identified based on their homology to E. coli MMR proteins. These include human homologs of MutS and MutL. Although E. coli MutS and MutL proteins are homodimers, human MutS and MutL homologs are heterodimers. The role of hemimethylated dGATC sites as a signal for strand discrimination is not conserved from E. coli to human. Human MMR is presumed to be nick-directed in vivo, and is thought to discriminate daughter and template strands using a strand-specific nick.
